1354301.0 (lanl/friendlyNets): Phenylalanine, tyrosine and tryptophan biosynthesis
Organism: Clostridium sp. BL8
10 reactions and 9 genes.
The model file names no subsystems; reactions are grouped by the subsystem or pathway that their identifiers have in BiGG, VMH, KEGG or MetaCyc, so a group may be only a fragment of its pathway.

- Indoleglycerol phosphate ⇌ Glyceraldehyde3-phosphate + indol in the cytosol. (1S,2R)-1-C-(indol-3-yl)glycerol 3-phosphate D-glyceraldehyde-3-phosphate-lyase (EC 4.1.2.8, 4.2.1.20), encoded by EQB86325.1.
- L-Serine + indol → L-Tryptophan + H2O in the cytosol. L-serine hydro-lyase (adding indole; L-tryptophan-forming) (EC 4.2.1.122, 4.2.1.20), encoded by EQB86325.1.
- Shikimate + ATP → 3-phosphoshikimate + ADP + H+ in the cytosol. ATP:shikimate 3-phosphotransferase (EC 2.7.1.71), encoded by EQB89239.1.
- Phosphoenolpyruvate + 3-phosphoshikimate ⇌ Phosphate + 5-O--1-Carboxyvinyl-3-phosphoshikimate in the cytosol. Phosphoenolpyruvate:3-phosphoshikimate 5-O-(1-carboxyvinyl)-transferase (EC 2.5.1.19), encoded by EQB85708.1 or EQB87078.1.
- 5-O--1-Carboxyvinyl-3-phosphoshikimate → Chorismate + Phosphate in the cytosol. 5-O-(1-Carboxyvinyl)-3-phosphoshikimate phosphate-lyase (chorismate-forming) (EC 4.2.3.5), encoded by EQB86552.1.
- Prephenate + NAD → p-hydroxyphenylpyruvate + NADH + CO2 in the cytosol. Prephenate:NAD+ oxidoreductase(decarboxylating) (EC 1.3.1.12), encoded by EQB85708.1 or EQB87078.1.
- NADP + Shikimate ⇌ 3-Dehydroshikimate + NADPH + H+ in the cytosol. Shikimate:NADP+ 3-oxidoreductase (EC 1.1.1.25, 1.1.1.282), encoded by EQB86906.1.
- H2O + Phosphoenolpyruvate + D-Erythrose4-phosphate → Phosphate + DAHP in the cytosol. Phosphoenolpyruvate:D-erythrose-4-phosphate C-(1-carboxyvinyl)transferase (phosphate hydrolysing, 2-carboxy-2-oxoethyl-forming) (EC 2.5.1.54, 4.1.2.15), encoded by EQB85707.1.
- DAHP → 5-Dehydroquinate + Phosphate in the cytosol. 2-Dehydro-3-deoxy-D-arabino-heptonate 7-phosphate phosphate-lyase (cyclyzing) (EC 4.2.3.4), encoded by EQB85705.1.
- 5-Dehydroquinate → H2O + 3-Dehydroshikimate in the cytosol. 3-Dehydroquinate hydro-lyase (EC 4.2.1.10), encoded by EQB89785.1.

Genes: EQB86325.1, EQB89239.1, EQB85708.1, EQB87078.1, EQB85705.1, EQB86906.1, EQB86552.1, EQB89785.1, EQB85707.1